One subsystem of AGORA2 Streptococcus agalactiae GB00557, a genome-scale metabolic model of Streptococcus agalactiae GB00557, version 2.01: 16 reactions and 12 genes.

1. S-Adenosyl-L-methionine:zymosterol C-methyltransferase
   S-Adenosyl-L-methionine + zymosterol <=> S-Adenosyl-L-homocysteine + Fecosterol + proton  (cytosol)
   Genes: QOR44_RS06450 or SAG0329_RS114380

2. S-Adenosyl-L-methionine: Cycloartenol Methyltransferase
   S-Adenosyl-L-methionine + Cycloartenol <=> 24-Methylenecycloartanol + S-Adenosyl-L-homocysteine + proton  (cytosol)
   Genes: SAG0329_RS114380 or QOR44_RS06450

3. S-Adenosyl-L-methionine:5,7,4-trihydroxyflavone 4-O-methyltransferase
   S-Adenosyl-L-methionine + Apigenin <=> Acacetin + S-Adenosyl-L-homocysteine + proton  (cytosol)
   Genes: SAG0329_RS113060 or WP_000244923.1

4. hydroxycinnamoyl-CoA:anthocyanidin 3,5-diglucoside 5-O-glucoside-6-O-hydroxycinnamoyltransferase
   Caffeoyl-CoA + Pelargonidin 3,5-di-beta-D-glucoside <=> Coenzyme A + proton + Pelargonidin 3-glucoside 5-caffeoylglucoside  (cytosol)
   Genes: SAG0329_RS118310

5. hydroxycinnamoyl-CoA:anthocyanidin 3,5-diglucoside 5-O-glucoside-6-O-hydroxycinnamoyltransferase
   Caffeoyl-CoA + Delphinidin 3,5-diglucoside <=> Coenzyme A + Delphinidin 3-glucoside 5-caffoyl-glucoside + proton  (cytosol)
   Genes: SAG0329_RS118310

6. hydroxycinnamoyl-CoA:anthocyanidin 3,5-diglucoside 5-O-glucoside-6-O-hydroxycinnamoyltransferase
   4-coumaroyl-CoA(4-) + Pelargonidin 3,5-di-beta-D-glucoside <=> Pelargonidin 3-O-beta-D-glucoside 5-O-(6-coumaroyl-beta-D-glucoside) + Coenzyme A  (cytosol)
   Genes: SAG0329_RS118310

7. hydroxycinnamoyl-CoA:anthocyanidin 3,5-diglucoside 5-O-glucoside-6-O-hydroxycinnamoyltransferase
   4-coumaroyl-CoA(4-) + Delphinidin 3,5-diglucoside <=> Delphinidin 3-O-beta-D-glucoside 5-O-(6-coumaroyl-beta-D-glucoside) + Coenzyme A  (cytosol)
   Genes: SAG0329_RS118310

8. hydroxycinnamoyl-CoA:anthocyanidin 3,5-diglucoside 5-O-glucoside-6-O-hydroxycinnamoyltransferase
   Caffeoyl-CoA + Cyanin <=> Cyanidin 3-glucoside 5-caffeoylglucoside + Coenzyme A + proton  (cytosol)
   Genes: SAG0329_RS118310

9. hydroxycinnamoyl-CoA:anthocyanidin 3,5-diglucoside 5-O-glucoside-6-O-hydroxycinnamoyltransferase
   4-coumaroyl-CoA(4-) + Cyanin <=> Cyanidin 3-O-beta-D-glucoside 5-O-(6-coumaroyl-beta-D-glucoside) + Coenzyme A  (cytosol)
   Genes: SAG0329_RS118310

10. (R)-mandelate:NAD+ 2-oxidoreductase
   Nicotinamide adenine dinucleotide + (R)-Mandelate <=> Benzoylformate + proton + Nicotinamide adenine dinucleotide - reduced  (cytosol)
   Genes: WP_000542446.1 or SAG0329_RS119900

11. (R)-(+)-Citronellal:NAD+ Oxidoreductase
   Water + Nicotinamide adenine dinucleotide + (R)-(+)-Citronellal <=> Citronellate + 2 proton + Nicotinamide adenine dinucleotide - reduced  (cytosol)
   Genes: SAG0329_RS119900 or WP_000542446.1

12. (S)-(-)-Citronellal:NAD+ Oxidoreductase
   Water + Nicotinamide adenine dinucleotide + (S)-3,7-Dimethyloct-6-enal <=> Citronellate + 2 proton + Nicotinamide adenine dinucleotide - reduced  (cytosol)
   Genes: SAG0329_RS119900 or WP_000542446.1

13. thiomorpholine-3-carboxylate:NADP+ 5,6-oxidoreductase
   Nicotinamide adenine dinucleotide phosphate + Thiomorpholine 3-carboxylate <=> 3,4-Dehydrothiomorpholine-3-carboxylate + proton + Nicotinamide adenine dinucleotide phosphate - reduced  (cytosol)
   Genes: QOR44_RS05405 or WP_000673647.1

14. thiomorpholine-3-carboxylate:NAD+ 5,6-oxidoreductase
   Nicotinamide adenine dinucleotide + Thiomorpholine 3-carboxylate <=> 3,4-Dehydrothiomorpholine-3-carboxylate + proton + Nicotinamide adenine dinucleotide - reduced  (cytosol)
   Genes: WP_000673647.1 or QOR44_RS05405

15. violaxanthin-neoxanthin isomerase (epoxide-opening)
   Violaxanthin <=> Neoxanthin  (cytosol)
   Genes: WP_000049277.1 or SAG0329_RS111385 or WP_000675286.1

16. violaxanthin-neoxanthin isomerase (epoxide-opening)
   9-cis-Neoxanthin <=> 9-cis-Violaxanthin  (cytosol)
   Genes: WP_000675286.1 or SAG0329_RS111385 or WP_000049277.1

Genes: QOR44_RS06450, SAG0329_RS114380, SAG0329_RS118310, WP_000542446.1, SAG0329_RS119900, SAG0329_RS113060, WP_000244923.1, QOR44_RS05405, WP_000673647.1, WP_000049277.1, SAG0329_RS111385, WP_000675286.1

Subsystem: Flavonoid, isoflavonoid, and polyphenol metabolism